Pyrimidine catabolism in an organism or community that the file does not name
Subsystem of smallmodel (opencobra/cobratoolbox), a genome-scale metabolic model of an organism or community that the file does not name. It holds 3 reactions.
The model file names no subsystems; reactions are grouped by the subsystem or pathway that their identifiers have in BiGG, VMH, KEGG or MetaCyc, so a group may be only a fragment of its pathway.

1. D-3-Amino-Isobutanoate:Pyruvate Aminotransferase, Mitochondrial, EC 2.6.1.40
   Pyruvate + D-3-Amino-isobutanoate <-> 2-Methyl-3-oxopropanoate + L-Alanine  (mitochondrion)

2. (R)-3-Amino-2-Methylpropanoate:2-Oxoglutarate Aminotransferase
   2-Oxoglutarate + D-3-Amino-isobutanoate <-> 2-Methyl-3-oxopropanoate + L-Glutamate  (mitochondrion)

3. 5, 6-Dihydrothymine:NAD+ Oxidoreductase, EC 1.3.1.1
   NADH + Thymine C5H6N2O2 -> NAD+ + 5,6-Dihydrothymine  (mitochondrion)